E. coli iJR904 (bioasp/meneco-pp): Nucleotide Salvage Pathway
Organism: an organism or community that the file does not name
54 reactions.
The model file names no subsystems; reactions are grouped by the subsystem or pathway that their identifiers have in BiGG, VMH, KEGG or MetaCyc, so a group may be only a fragment of its pathway.

1. Adenosine deaminase, EC 3.5.4.4
   Adenosine + H2O + H+ → Inosine + Ammonium  (cytosol)

2. Insosine kinase, EC 2.7.1.73
   ATP C10H12N5O13P3 + Inosine → IMP C10H11N4O8P + ADP C10H12N5O10P2 + H+  (cytosol)

3. Purine-nucleoside phosphorylase (Inosine), EC 2.4.2.1, 2.4.2.15
   Inosine + Phosphate ⇌ Hypoxanthine + Alpha-D-Ribose 1-phosphate  (cytosol)

4. Hypoxanthine phosphoribosyltransferase (Hypoxanthine), EC 2.4.2.8
   Hypoxanthine + 5-Phospho-alpha-D-ribose 1-diphosphate → IMP C10H11N4O8P + Diphosphate  (cytosol)

5. Purine-nucleoside phosphorylase (Deoxyinosine), EC 2.4.2.1, 2.4.2.4
   Deoxyinosine + Phosphate ⇌ Hypoxanthine + 2-Deoxy-D-ribose 1-phosphate  (cytosol)

6. Purine-nucleoside phosphorylase (Deoxyadenosine), EC 2.4.2.1
   dad-2 + Phosphate ⇌ Adenine + 2-Deoxy-D-ribose 1-phosphate  (cytosol)

7. Thymidine phosphorylase, EC 2.4.2.2, 2.4.2.4
   Phosphate + Thymidine C10H14N2O5 ⇌ Thymine C5H6N2O2 + 2-Deoxy-D-ribose 1-phosphate  (cytosol)

8. Adenine deaminase, EC 3.5.4.2
   Adenine + H2O + H+ → Hypoxanthine + Ammonium  (cytosol)

9. Adenine phosphoribosyltransferase, EC 2.4.2.7, 2.4.2.8
   Adenine + 5-Phospho-alpha-D-ribose 1-diphosphate → Diphosphate + AMP C10H12N5O7P  (cytosol)

10. Purine-nucleoside phosphorylase (Adenosine), EC 2.4.2.1
   Adenosine + Phosphate ⇌ Alpha-D-Ribose 1-phosphate + Adenine  (cytosol)

11. Purine-nucleoside phosphorylase (Guanosine), EC 2.4.2.1, 2.4.2.15
   Guanosine + Phosphate ⇌ Alpha-D-Ribose 1-phosphate + Guanine  (cytosol)

12. Purine-nucleoside phosphorylase (Xanthosine), EC 2.4.2.-, 2.4.2.1
   Phosphate + Xanthosine ⇌ Alpha-D-Ribose 1-phosphate + Xanthine  (cytosol)

13. Pyrimidine-nucleoside phosphorylase (uracil), EC 2.4.2.2, 2.4.2.3
   Phosphate + Uridine ⇌ Alpha-D-Ribose 1-phosphate + Uracil  (cytosol)

14. Adenylate kinase, EC 2.7.4.3
   AMP C10H12N5O7P + ATP C10H12N5O13P3 ⇌ 2 ADP C10H12N5O10P2  (cytosol)

15. Adentylate kinase (GTP), EC 2.7.4.10, 2.7.4.4
   AMP C10H12N5O7P + GTP C10H12N5O14P3 ⇌ ADP C10H12N5O10P2 + GDP C10H12N5O11P2  (cytosol)

16. Adenosine kinase, EC 2.7.1.20, 2.7.1.74
   Adenosine + ATP C10H12N5O13P3 → ADP C10H12N5O10P2 + H+ + AMP C10H12N5O7P  (cytosol)

17. AMP nucleosidase, EC 3.2.2.4
   AMP C10H12N5O7P + H2O → Alpha-D-Ribose 5-phosphate + Adenine  (cytosol)

18. Ap4A hydrolase, EC 3.6.1.41
   P1,P4-Bis(5'-adenosyl) tetraphosphate + H2O → 2 ADP C10H12N5O10P2 + 2 H+  (cytosol)

19. Ap5A hydrolase, EC 3.6.1.61
   P1,P5-Bis(5'-adenosyl) pentaphosphate + H2O → ATP C10H12N5O13P3 + ADP C10H12N5O10P2 + 2 H+  (cytosol)

20. Deoxyadenosine deaminase, EC 3.5.4.4
   dad-2 + H2O + H+ → Deoxyinosine + Ammonium  (cytosol)

21. Deoxyguanylate kinase (dGMP:ATP), EC 2.7.4.12, 2.7.4.13, 2.7.4.8
   ATP C10H12N5O13P3 + DGMP C10H12N5O7P ⇌ ADP C10H12N5O10P2 + DGDP C10H12N5O10P2  (cytosol)

22. Gp4G hydrolase
   P1,P4-Bis(5'-guanosyl) tetraphosphate + H2O → 2 H+ + 2 GDP C10H12N5O11P2  (cytosol)

23. Nucleoside-diphosphate kinase (ATP:GDP), EC 2.7.4.6
   ATP C10H12N5O13P3 + GDP C10H12N5O11P2 ⇌ ADP C10H12N5O10P2 + GTP C10H12N5O14P3  (cytosol)

24. Nucleoside-diphosphate kinase (ATP:UDP), EC 2.7.4.6
   ATP C10H12N5O13P3 + UDP C9H11N2O12P2 ⇌ ADP C10H12N5O10P2 + UTP C9H11N2O15P3  (cytosol)

25. Nucleoside triphosphate pyrophosphorylase (utp), EC 3.6.1.8, 3.6.1.9
   H2O + UTP C9H11N2O15P3 → H+ + UMP C9H11N2O9P + Diphosphate  (cytosol)

26. Ribonucleoside triphosphate reductase  UTP, EC 1.17.4.2
   Reduced thioredoxin + UTP C9H11N2O15P3 → H2O + Oxidized thioredoxin + DUTP C9H11N2O14P3  (cytosol)

27. Nucleoside-diphosphate kinase (ATP:dUDP), EC 2.7.4.6
   ATP C10H12N5O13P3 + DUDP C9H11N2O11P2 ⇌ ADP C10H12N5O10P2 + DUTP C9H11N2O14P3  (cytosol)

28. Nucleoside-diphosphate kinase (ATP:CDP), EC 2.7.4.6
   ATP C10H12N5O13P3 + CDP C9H12N3O11P2 ⇌ ADP C10H12N5O10P2 + CTP C9H12N3O14P3  (cytosol)

29. Ribonucleoside triphosphate reductase  CTP, EC 1.17.4.2
   CTP C9H12N3O14P3 + Reduced thioredoxin → H2O + DCTP C9H12N3O13P3 + Oxidized thioredoxin  (cytosol)

30. Nucleoside-diphosphate kinase (ATP:dCDP), EC 2.7.4.6
   ATP C10H12N5O13P3 + DCDP C9H12N3O10P2 ⇌ ADP C10H12N5O10P2 + DCTP C9H12N3O13P3  (cytosol)

31. Nucleoside triphosphate pyrophosphorylase (dctp), EC 3.6.1.12, 3.6.1.65, 3.6.1.9
   DCTP C9H12N3O13P3 + H2O → H+ + Diphosphate + DCMP C9H12N3O7P  (cytosol)

32. Cytidylate kinase (dCMP), EC 2.7.4.13, 2.7.4.14, 2.7.4.25
   ATP C10H12N5O13P3 + DCMP C9H12N3O7P ⇌ ADP C10H12N5O10P2 + DCDP C9H12N3O10P2  (cytosol)

33. 5'-nucleotidase (dCMP), EC 3.1.3.5, 3.1.3.89
   DCMP C9H12N3O7P + H2O → Deoxycytidine + Phosphate  (cytosol)

34. Nucleoside-diphosphate kinase (ATP:dTDP), EC 2.7.4.6
   ATP C10H12N5O13P3 + DTDP C10H13N2O11P2 ⇌ ADP C10H12N5O10P2 + DTTP C10H13N2O14P3  (cytosol)

35. Nucleoside triphosphate pyrophosphorylase (dttp), EC 3.6.1.19, 3.6.1.9
   DTTP C10H13N2O14P3 + H2O → H+ + DTMP C10H13N2O8P + Diphosphate  (cytosol)

36. 5'-nucleotidase (dTMP), EC 3.1.3.35, 3.1.3.5, 3.1.3.89
   DTMP C10H13N2O8P + H2O → Thymidine C10H14N2O5 + Phosphate  (cytosol)

37. Thymidine kinase (ATP:thymidine), EC 2.7.1.145, 2.7.1.21
   ATP C10H12N5O13P3 + Thymidine C10H14N2O5 → ADP C10H12N5O10P2 + H+ + DTMP C10H13N2O8P  (cytosol)

38. 5'-nucleotidase (XMP), EC 3.1.3.5
   H2O + Xanthosine 5'-phosphate → Xanthosine + Phosphate  (cytosol)

39. 5'-nucleotidase (dGMP), EC 3.1.3.5, 3.1.3.89
   DGMP C10H12N5O7P + H2O → Deoxyguanosine + Phosphate  (cytosol)

40. Nucleoside triphosphate pyrophosphorylase (gtp), EC 3.6.1.-, 3.6.1.8, 3.6.1.9
   GTP C10H12N5O14P3 + H2O → H+ + GMP C10H12N5O8P + Diphosphate  (cytosol)

41. Nucleoside triphosphate tripolyhydrolase
   GTP C10H12N5O14P3 + H2O → Guanosine + Inorganic triphosphate  (cytosol)

42. Guanosine kinase, EC 2.7.1.73
   ATP C10H12N5O13P3 + Guanosine → ADP C10H12N5O10P2 + H+ + GMP C10H12N5O8P  (cytosol)

43. Ribonucleoside-diphosphate reductase (ADP), EC 1.17.4.1
   ADP C10H12N5O10P2 + Reduced thioredoxin → H2O + Oxidized thioredoxin + DADP C10H12N5O9P2  (cytosol)

44. Nucleoside-diphosphate kinase (ATP:dADP), EC 2.7.4.6
   ATP C10H12N5O13P3 + DADP C10H12N5O9P2 ⇌ ADP C10H12N5O10P2 + DATP C10H12N5O12P3  (cytosol)

45. Nucleoside triphosphate pyrophosphorylase (datp), EC 3.6.1.19, 3.6.1.9
   DATP C10H12N5O12P3 + H2O → H+ + DAMP C10H12N5O6P + Diphosphate  (cytosol)

46. Ribonucleoside-diphosphate reductase (UDP), EC 1.17.4.1
   Reduced thioredoxin + UDP C9H11N2O12P2 → H2O + Oxidized thioredoxin + DUDP C9H11N2O11P2  (cytosol)

47. Uridylate kinase (dUMP), EC 2.7.4.13, 2.7.4.4, 2.7.4.9
   ATP C10H12N5O13P3 + DUMP C9H11N2O8P ⇌ ADP C10H12N5O10P2 + DUDP C9H11N2O11P2  (cytosol)

48. Ribonucleoside triphosphate reductase  ATP, EC 1.17.4.2
   ATP C10H12N5O13P3 + Reduced thioredoxin → H2O + DATP C10H12N5O12P3 + Oxidized thioredoxin  (cytosol)

49. Ribonucleoside triphosphate reductase  GTP, EC 1.17.4.2
   GTP C10H12N5O14P3 + Reduced thioredoxin → H2O + Oxidized thioredoxin + DGTP C10H12N5O13P3  (cytosol)

50. Thymidylate synthase, EC 2.1.1.45
   DUMP C9H11N2O8P + 5,10-Methylenetetrahydrofolate → 7,8-Dihydrofolate + DTMP C10H13N2O8P  (cytosol)

51. Uridine kinase (GTP:Uridine), EC 2.7.1.48
   GTP C10H12N5O14P3 + Uridine → H+ + UMP C9H11N2O9P + GDP C10H12N5O11P2  (cytosol)

52. CMP nucleosidase, EC 3.2.2.10
   CMP C9H12N3O8P + H2O → Cytosine + Alpha-D-Ribose 5-phosphate  (cytosol)

53. Cytidine kinase (GTP), EC 2.7.1.213, 2.7.1.48
   Cytidine + GTP C10H12N5O14P3 → H+ + CMP C9H12N3O8P + GDP C10H12N5O11P2  (cytosol)

54. 5'-nucleotidase (CMP), EC 3.1.3.5, 3.1.3.91
   CMP C9H12N3O8P + H2O → Phosphate + Cytidine  (cytosol)